Cell Enveloppe Biosynthesis in an organism or community that the file does not name
Subsystem of iJL197 (jclachance/iJL208), a genome-scale metabolic model of an organism or community that the file does not name. It holds 5 reactions and 4 genes.

- D-Glucose 1-phosphate + H+ + UTP => Phosphate + UDPglucose in the cytosol. UTP-glucose-1-phosphate uridylyltransferase (irreversible) (EC 2.7.7.64, 2.7.7.9), encoded by hit1 [Mfl245].
- 1,2-Diacyl-sn-glycerol + GDP-D-mannose + 2 UDP-N-acetyl-D-glucosamine + 5 UDPglucose => Capsular polysaccharide M. florum + GDP + 7 UDP in the cytosol. UDP glycosyltransferase M. florum, encoded by Mfl568.
- Capsular polysaccharide M. florum [cytosol] => Capsular polysaccharide M. florum [extracellular space]. Capsular Polysaccharide flipase, encoded by Mfl562.
- D-Glucose 1-phosphate <=> D-Glucose 6-phosphate in the cytosol. Phosphoglucomutase (EC 5.4.2.2, 5.4.2.5), encoded by Mfl120.
- D-Mannose 1-phosphate <=> D-Mannose 6-phosphate in the cytosol. Phosphomannomutase (EC 5.4.2.8), encoded by Mfl120.

Genes: Mfl562, hit1, Mfl120, Mfl568